Naphthalene degradation in Achromobacter xylosoxidans (strain A8)
Subsystem of Path2Models BMID000000141388, a genome-scale metabolic model of Achromobacter xylosoxidans (strain A8). It holds 10 reactions and 5 genes.
The model assigns no subsystems; reactions are grouped by the KEGG pathway of their KEGG reaction, so a group may be only a fragment of its pathway. Arrows are two-way because the pipeline did not curate directions.

1. salicylate,NADPH:oxygen oxidoreductase (5-hydroxylating) (MNXR17489_i), EC 1.14.13.-
   H2O + NADP(+) + 2,5-dihydroxybenzoate <=> H(+) + salicylate + dioxygen + NADPH  (intracellular)
   Genes: AXYL_02581
   KEGG R07710

2. salicylate,NADH:oxygen oxidoreductase (1-hydroxylating, decarboxylating) (MNXR7212_i), EC 1.14.13.1
   2 H(+) + NADH(2-) + salicylate + dioxygen <=> CO(2) + catechol + H2O + NAD(+)  (intracellular)
   Genes: AXYL_05897
   KEGG R00818

3. salicylate,NADH:oxygen oxidoreductase (1-hydroxylating,decarboxylating) (MNXR60320_i), EC 1.14.13.1
   H(+) + H(+) + NADH(2-) + dioxygen + 3-methylsalicylate <=> 3-methylcatechol + CO(2) + H2O + NAD(+)  (intracellular)
   Genes: AXYL_05897
   KEGG R06915

4. salicylate,NADH:oxygen oxidoreductase (1-hydroxylating,decarboxylating) (MNXR60325_i), EC 1.14.13.1
   H(+) + H(+) + NADH(2-) + dioxygen + 4-Hydroxymethylsalicylate <=> 4-Hydroxymethylcatechol + CO(2) + H2O + NAD(+)  (intracellular)
   Genes: AXYL_05897
   KEGG R06936

5. salicylate,NADH:oxygen oxidoreductase (1-hydroxylating,decarboxylating) (MNXR60327_i), EC 1.14.13.1
   2 H(+) + NADH(2-) + dioxygen + 4-methylsalicylate <=> CO(2) + H2O + NAD(+) + 4-methylcatechol  (intracellular)
   Genes: AXYL_05897
   KEGG R06939

6. R06916 (MNXR16993_i), EC 1.14.13.-
   H2O + (1-naphthyl)methanol + NAD(+) <=> H(+) + NADH(2-) + dioxygen + 1-methylnaphthalene  (intracellular)
   Genes: AXYL_02581
   KEGG R06916

7. 1-hydroxymethylnaphthalene:NAD+ oxidoreductase (MNXR16994_i), EC 1.1.1.1
   H(+) + NADH(2-) + 1-naphthaldehyde <=> (1-naphthyl)methanol + NAD(+)  (intracellular)
   Genes: AXYL_00280 or AXYL_03298 or AXYL_05019
   KEGG R06917

8. R06926 (MNXR17003_i), EC 1.14.13.-
   H2O + (2-naphthyl)methanol + NAD(+) <=> H(+) + NADH(2-) + dioxygen + 2-methylnaphthalene  (intracellular)
   Genes: AXYL_02581
   KEGG R06926

9. (2-naphthyl)methanol:NAD+ oxidoreductase (MNXR12173_i), EC 1.1.1.1, 1.1.1.90
   H(+) + NADH(2-) + 2-naphthaldehyde <=> (2-naphthyl)methanol + NAD(+)  (intracellular)
   Genes: AXYL_00280 or AXYL_03298 or AXYL_05019
   KEGG R06927

10. R07709 (MNXR17488_i), EC 1.14.13.-
   H2O + NAD(+) + 2,5-dihydroxybenzoate <=> H(+) + NADH(2-) + salicylate + dioxygen  (intracellular)
   Genes: AXYL_02581
   KEGG R07709

Genes: AXYL_05897, AXYL_02581, AXYL_00280, AXYL_03298, AXYL_05019